One subsystem of Pseudomonas putida KT2440 (brsynth/rptools), a genome-scale metabolic model of Pseudomonas putida KT2440: 53 reactions and 36 genes.

1. R226BBBB1, EC 2.7.6.5
   ATP + GTP → AMP + guanosine 3'-diphosphate 5'-triphosphate  (cytoplasm)
   Genes: Q88MB8_PSEPK

2. R4E465480, EC 3.6.1.11, 3.6.1.40
   guanosine 3'-diphosphate 5'-triphosphate + H2O ⇌ H(+) + guanosine 3',5'-bis(diphosphate) + phosphate  (cytoplasm)
   Genes: Q88CG5_PSEPK

3. R30D13037, EC 3.1.7.2
   guanosine 3',5'-bis(diphosphate) + H2O → H(+) + diphosphate + GDP  (cytoplasm)
   Genes: Q88C81_PSEPK

4. R26362FF0, EC 1.17.4.1
   H(+) + ADP + thioredoxin → thioredoxin disulfide + H2O + dADP  (cytoplasm)
   Genes: Q88NM8_PSEPK and Q88NN0_PSEPK

5. R4DB57A1, EC 2.7.4.6
   dATP + ADP ⇌ ATP + dADP  (cytoplasm)
   Genes: NDK_PSEPK

6. RD1F58F26, EC 2.7.4.11, 2.7.4.13, 2.7.4.3
   dADP + ADP ⇌ ATP + dAMP  (cytoplasm)
   Genes: KAD_PSEPK

7. R797FEAF7, EC 3.1.3.5, 3.1.3.89
   H2O + dAMP → 2'-deoxyadenosine + phosphate  (cytoplasm)
   Genes: SURE_PSEPK

8. R4BA51054, EC 3.5.4.4
   H(+) + H2O + 2'-deoxyadenosine → NH4(+) + 2'-deoxyinosine  (cytoplasm)
   Genes: ADE_PSEPK

9. R1D273CBA, EC 2.7.2.2
   CO2 + NH4(+) + ATP ⇌ 2 H(+) + carbamoyl phosphate + ADP  (cytoplasm)
   Genes: Q88P54_PSEPK

10. R28766662, EC 2.7.4.3
   AMP + ATP ⇌ 2 ADP  (cytoplasm)
   Genes: KAD_PSEPK

11. R28CB5EC6, EC 2.4.2.7
   diphosphate + 5-amino-1-(5-phospho-D-ribosyl)imidazole-4-carboxamide ⇌ 5-amino-4-imidazolecarboxyamide + 5-phospho-alpha-D-ribose 1-diphosphate  (cytoplasm)
   Genes: APT_PSEPK

12. R36C11FB5, EC 2.4.2.22, 2.4.2.7, 2.4.2.8
   guanine + 5-phospho-alpha-D-ribose 1-diphosphate → diphosphate + GMP  (cytoplasm)
   Genes: Q88PV1_PSEPK

13. R455A49C3, EC 2.7.4.8
   GMP + ATP ⇌ GDP + ADP  (cytoplasm)
   Genes: KGUA_PSEPK

14. RA22B3905, EC 3.1.3.5
   GMP + H2O → guanosine + phosphate  (cytoplasm)
   Genes: SURE_PSEPK

15. R8927361F, EC 3.2.2.1, 3.2.2.8
   H2O + guanosine → D-ribose + guanine  (cytoplasm)
   Genes: Q88K32_PSEPK

16. R77447400, EC 3.5.4.3
   H(+) + H2O + guanine → NH4(+) + xanthine  (cytoplasm)
   Genes: Q88F18_PSEPK

17. RC632F7CC, EC 1.17.1.4
   xanthine + H2O + NAD(+) → H(+) + NADH + urate  (cytoplasm)
   Genes: Q88F20_PSEPK and Q88F21_PSEPK

18. R5714A26, EC 2.4.2.8
   hypoxanthine + 5-phospho-alpha-D-ribose 1-diphosphate → diphosphate + IMP  (cytoplasm)
   Genes: Q88PV1_PSEPK

19. R26F0C5C0, EC 2.1.2.3, 3.5.4.10
   IMP + H2O ⇌ 5-formamido-1-(5-phospho-D-ribosyl)imidazole-4-carboxamide(2-)  (cytoplasm)
   Genes: PUR9_PSEPK

20. R52A90450, EC 2.1.2.3
   (6S)-10-formyltetrahydrofolate + 5-amino-1-(5-phospho-D-ribosyl)imidazole-4-carboxamide ⇌ 5-formamido-1-(5-phospho-D-ribosyl)imidazole-4-carboxamide(2-) + (6S)-5,6,7,8-tetrahydrofolate  (cytoplasm)
   Genes: PUR9_PSEPK

21. RA6E23FBB, EC 2.1.2.2
   H(+) + N(2)-formyl-N(1)-(5-phospho-D-ribosyl)glycinamide(2-) + (6S)-5,6,7,8-tetrahydrofolate ⇌ (6S)-10-formyltetrahydrofolate + N(1)-(5-phospho-D-ribosyl)glycinamide(1-)  (cytoplasm)
   Genes: Q88MB0_PSEPK

22. R66288949, EC 1.1.1.205
   IMP + H2O + NAD(+) → H(+) + NADH + XMP  (cytoplasm)
   Genes: Q88P22_PSEPK

23. RE1876561, EC 6.3.5.2
   H2O + XMP + ATP + L-glutamine → 2 H(+) + diphosphate + GMP + AMP + L-glutamate  (cytoplasm)
   Genes: GUAA_PSEPK

24. RE502D1FD, EC 3.1.3.5
   H2O + XMP → xanthosine + phosphate  (cytoplasm)
   Genes: SURE_PSEPK

25. R86A29F14, EC 3.2.2.1
   H2O + xanthosine → xanthine + D-ribose  (cytoplasm)
   Genes: Q88K32_PSEPK

26. R75E08CB8, EC 6.3.4.4
   IMP + L-aspartate + GTP → 2 H(+) + GDP + N(6)-(1,2-dicarboxylatoethyl)-AMP(4-) + phosphate  (cytoplasm)
   Genes: PURA_PSEPK

27. R896353BD, EC 4.3.2.2
   AMP + fumarate ⇌ N(6)-(1,2-dicarboxylatoethyl)-AMP(4-)  (cytoplasm)
   Genes: Q88FR7_PSEPK

28. R8796A875, EC 3.1.3.5, 3.1.3.99
   IMP + H2O → inosine + phosphate  (cytoplasm)
   Genes: SURE_PSEPK

29. RF9CBCBAA, EC 3.2.2.1, 3.2.2.2, 3.2.2.8
   H2O + inosine → hypoxanthine + D-ribose  (cytoplasm)
   Genes: Q88K32_PSEPK

30. R9716CFA1, EC 1.17.1.4
   H2O + hypoxanthine + NAD(+) → H(+) + NADH + xanthine  (cytoplasm)
   Genes: Q88F20_PSEPK and Q88F21_PSEPK

31. RC63EFB16, EC 2.4.2.14
   H2O + L-glutamine + 5-phospho-alpha-D-ribose 1-diphosphate → diphosphate + L-glutamate + 5-phospho-beta-D-ribosylaminium(1-)  (cytoplasm)
   Genes: Q88LD5_PSEPK

32. RB87F9B6, EC 6.3.4.13
   glycine + ATP + 5-phospho-beta-D-ribosylaminium(1-) → H(+) + N(1)-(5-phospho-D-ribosyl)glycinamide(1-) + ADP + phosphate  (cytoplasm)
   Genes: PUR2_PSEPK

33. RCB51EE07, EC 2.4.2.7, 2.4.2.8
   adenine + 5-phospho-alpha-D-ribose 1-diphosphate → diphosphate + AMP  (cytoplasm)
   Genes: APT_PSEPK

34. R40B289AD, EC 3.1.3.5
   H2O + XMP → xanthosine + phosphate  (periplasmic space)
   Genes: Q88N04_PSEPK

35. R432859D4, EC 3.1.3.5
   GMP + H2O → guanosine + phosphate  (periplasmic space)
   Genes: Q88N04_PSEPK

36. R4F682028, EC 3.1.3.5, 3.1.3.99
   IMP + H2O → inosine + phosphate  (periplasmic space)
   Genes: Q88N04_PSEPK

37. R67B253B0, EC 4.6.1.1
   ATP → diphosphate + 3',5'-cyclic AMP  (cytoplasm)
   Genes: Q88CF9_PSEPK

38. R7E2E7140, EC 3.1.3.5
   AMP + H2O → adenosine + phosphate  (periplasmic space)
   Genes: Q88N04_PSEPK

39. R815BFA1D, EC 2.7.4.12, 2.7.4.13, 2.7.4.8
   ATP + dGMP ⇌ dGDP + ADP  (cytoplasm)
   Genes: KGUA_PSEPK

40. RA1BF3EE5, EC 2.7.4.6
   dGTP + ADP ⇌ ATP + dGDP  (cytoplasm)
   Genes: NDK_PSEPK

41. R85F605B7, EC 3.1.3.5, 3.1.3.89
   H2O + dAMP → 2'-deoxyadenosine + phosphate  (periplasmic space)
   Genes: Q88N04_PSEPK

42. R93B51B78, EC 4.3.2.2
   5-amino-1-(5-phospho-D-ribosyl)imidazole-4-carboxamide + fumarate ⇌ (2S)-2-[5-amino-1-(5-phospho-beta-D-ribosyl)imidazole-4-carboxamido]succinate  (cytoplasm)
   Genes: Q88FR7_PSEPK

43. R2FD92936, EC 6.3.2.6
   2 H(+) + (2S)-2-[5-amino-1-(5-phospho-beta-D-ribosyl)imidazole-4-carboxamido]succinate + ADP + phosphate ⇌ ATP + L-aspartate + 5-amino-1-(5-phospho-D-ribosyl)imidazole-4-carboxylate  (cytoplasm)
   Genes: PUR7_PSEPK

44. R96A43781, EC 3.1.3.5, 3.1.3.89
   H2O + dGMP → 2'-deoxyguanosine + phosphate  (cytoplasm)
   Genes: SURE_PSEPK

45. RA88B6AA, EC 1.17.4.1
   H(+) + GDP + thioredoxin → thioredoxin disulfide + H2O + dGDP  (cytoplasm)
   Genes: Q88NM8_PSEPK and Q88NN0_PSEPK

46. RB4DA9896, EC 3.5.1.5
   2 H(+) + urea + H2O → CO2 + 2 NH4(+)  (cytoplasm)
   Genes: URE1_PSEPK and URE2_PSEPK and URE3_PSEPK

47. RB74BCE1A, EC 2.7.7.4
   H(+) + ATP + sulfate → diphosphate + adenosine 5'-phosphosulfate  (cytoplasm)
   Genes: CYSD_PSEPK and Q88NA8_PSEPK

48. RBF0F60BE, EC 3.6.1.41
   P(1),P(4)-bis(5'-adenosyl) tetraphosphate + H2O → 2 H(+) + 2 ADP  (cytoplasm)
   Genes: APAH_PSEPK

49. RC16F2CB0, EC 3.1.3.5
   AMP + H2O → adenosine + phosphate  (cytoplasm)
   Genes: SURE_PSEPK

50. R973F82C0, EC 3.5.4.4
   H(+) + H2O + adenosine → NH4(+) + inosine  (cytoplasm)
   Genes: ADE_PSEPK

51. RC2D8CC50, EC 2.7.4.6
   ATP + GDP ⇌ GTP + ADP  (cytoplasm)
   Genes: NDK_PSEPK

52. RC978DBA, EC 2.7.1.40
   H(+) + ADP + phosphoenolpyruvate → pyruvate + ATP  (cytoplasm)
   Genes: Q88EZ9_PSEPK or Q88N54_PSEPK

53. RF6B64CF0, EC 3.1.3.5, 3.1.3.89
   H2O + dGMP → 2'-deoxyguanosine + phosphate  (periplasmic space)
   Genes: Q88N04_PSEPK

Genes: Q88P54_PSEPK, Q88MB8_PSEPK, Q88NM8_PSEPK, Q88NN0_PSEPK, PUR9_PSEPK, KAD_PSEPK, APT_PSEPK, PUR7_PSEPK, Q88C81_PSEPK, Q88PV1_PSEPK, Q88N04_PSEPK, KGUA_PSEPK, ADE_PSEPK, NDK_PSEPK, Q88CG5_PSEPK, Q88P22_PSEPK, Q88CF9_PSEPK, PURA_PSEPK, Q88F18_PSEPK, SURE_PSEPK, Q88K32_PSEPK, Q88FR7_PSEPK, Q88F20_PSEPK, Q88F21_PSEPK, Q88MB0_PSEPK, URE1_PSEPK, URE2_PSEPK, URE3_PSEPK, CYSD_PSEPK, Q88NA8_PSEPK, PUR2_PSEPK, APAH_PSEPK, Q88LD5_PSEPK, Q88EZ9_PSEPK, Q88N54_PSEPK, GUAA_PSEPK

Subsystem: kegg:Purine metabolism